Leptolyngbya_sp.O-77 (paromita98/RECONSTRUCTION-OF-GENOME-SCALE-METABOLIC-MODEL): myxol-2' fucoside biosynthesis
Organism: an organism or community that the file does not name
5 reactions and 1 gene.

1. carotenoid beta-end group lyase (decyclizing) (rxn03646_c0), EC 5.5.1.19
   Lycopene => gamma-Carotene  (cytosol)
   Genes: NZ_AP017367_1_1945979_1943946

2. carotenoid beta-end group lyase (decyclizing) (rxn11574_c0), EC 5.5.1.19
   gamma-Carotene => beta-Carotene  (cytosol)
   Genes: NZ_AP017367_1_1945979_1943946

3. carotenoid beta-end group lyase (decyclizing) (rxn04771_c0), EC 5.5.1.19
   delta-Carotene => alpha-Carotene  (cytosol)
   Genes: NZ_AP017367_1_1945979_1943946

4. carotenoid beta-end group lyase (decyclizing) (rxn11625_c0), EC 5.5.1.19
   Neurosporene => beta-Zeacarotene  (cytosol)
   Genes: NZ_AP017367_1_1945979_1943946

5. carotenoid beta-end group lyase (decyclizing) (rxn07646_c0), EC 5.5.1.19
   beta-Zeacarotene => 7,8-Dihydro-beta-carotene  (cytosol)
   Genes: NZ_AP017367_1_1945979_1943946